Cardiolipin Biosynthesis CL(i-12:0/a-17:0/i-14:0/a-21:0) (SMP0050239, PW051147)

Organism: Homo sapiens
Category: Disease

Description:
Cardiolipin (CL) is an important component of the inner mitochondrial membrane where it constitutes about 20% of the total lipid composition. It is essential for the optimal function of numerous enzymes that are involved in mitochondrial energy metabolism. (Wikipedia) Cardiolipin biosynthesis occurs mainly in the mitochondria, but there also exists an alternative synthesis route for CDP-diacylglycerol that takes place in the endoplasmic reticulum. This second route may supplement this pathway. All membrane-localized enzymes are coloured dark green in the image. First, dihydroxyacetone phosphate (or glycerone phosphate) from glycolysis is used by the cytosolic enzyme glycerol-3-phosphate dehydrogenase [NAD(+)] to synthesize sn-glycerol 3-phosphate. Second, the mitochondrial outer membrane enzyme glycerol-3-phosphate acyltransferase esterifies an acyl-group to the sn-1 position of sn-glycerol 3-phosphate to form 1-acyl-sn-glycerol 3-phosphate (lysophosphatidic acid or LPA). Third, the enzyme 1-acyl-sn-glycerol-3-phosphate acyltransferase converts LPA into phosphatidic acid (PA or 1,2-diacyl-sn-glycerol 3-phosphate) by esterifying an acyl-group to the sn-2 position of the glycerol backbone. PA is then transferred to the inner mitochondrial membrane to continue cardiolipin synthesis. Fourth, magnesium-dependent phosphatidate cytidylyltransferase catalyzes the conversion of PA into CDP-diacylglycerol. Fifth, CDP-diacylglycerol--glycerol-3-phosphate 3-phosphatidyltransferase synthesizes phosphatidylglycerophosphate (PGP). Sixth, phosphatidylglycerophosphatase and protein-tyrosine phosphatase dephosphorylates PGP to form phosphatidylglycerol (PG). Last, cardiolipin synthase catalyzes the synthesis of cardiolipin by transferring a phosphatidyl group from a second CDP-diacylglycerol to PG. It requires a divalent metal cation cofactor. Newly synthesized cardiolipins undergo remodeling, a process carried out by the enzyme tafazzin. A mutated tafazzin gene disrupts this post-synthetic remodeling and causes Barth syndrome (BTHS), an X-linked human disease (PMID: 16973164). BTHS patients seem to lack acyl specificity and consequently, many potential cardiolipin species can exist (PMID: 16226238).

Proteins:
Phosphatidate cytidylyltransferase 2 (CDS2, O95674); Cardiolipin synthase (CRLS1, Q9UJA2); CDP-diacylglycerol--glycerol-3-phosphate 3-phosphatidyltransferase, mitochondrial (PGS1, Q32NB8); Glycerol-3-phosphate acyltransferase 1, mitochondrial (GPAM, Q9HCL2); Glycerol-3-phosphate dehydrogenase [NAD(+)], cytoplasmic (GPD1, P21695); Phosphatidylglycerophosphatase and protein-tyrosine phosphatase 1 (PTPMT1, Q8WUK0); 1-acyl-sn-glycerol-3-phosphate acyltransferase epsilon (AGPAT5, Q9NUQ2)

Metabolites:
Anteisoheptadecanoyl-CoA; CDP-DG(i-12:0/a-17:0); CDP-DG(i-14:0/a-21:0); CL(i-12:0/a-17:0/i-14:0/a-21:0); Coenzyme A; Cytidine monophosphate; Cytidine triphosphate; Dihydroxyacetone phosphate; Glycerol 3-phosphate; Hydrogen Ion; Isododecanoyl-CoA; LPA(i-12:0/0:0); NAD; NADH; PA(i-12:0/a-17:0); PG(i-12:0/a-17:0); PGP(i-12:0/a-17:0); Phosphate; Pyrophosphate; Water

Reactions:
1. NADH + Dihydroxyacetone phosphate + Hydrogen Ion => NAD + Glycerol 3-phosphate; catalysed by Glycerol-3-phosphate dehydrogenase [NAD(+)], cytoplasmic (GPD1)
2. Isododecanoyl-CoA + Glycerol 3-phosphate => Coenzyme A + LPA(i-12:0/0:0); catalysed by Glycerol-3-phosphate acyltransferase 1, mitochondrial (GPAM)
3. LPA(i-12:0/0:0) + Anteisoheptadecanoyl-CoA => Coenzyme A + PA(i-12:0/a-17:0); catalysed by 1-acyl-sn-glycerol-3-phosphate acyltransferase epsilon (AGPAT5)
4. Cytidine triphosphate + PA(i-12:0/a-17:0) => CDP-DG(i-12:0/a-17:0) + Pyrophosphate; catalysed by Phosphatidate cytidylyltransferase 2 (CDS2); EC 2.7.7.41
5. CDP-DG(i-12:0/a-17:0) + Glycerol 3-phosphate => Cytidine monophosphate + PGP(i-12:0/a-17:0); catalysed by CDP-diacylglycerol--glycerol-3-phosphate 3-phosphatidyltransferase, mitochondrial (PGS1); EC 2.7.8.5
6. Water + PGP(i-12:0/a-17:0) => Phosphate + PG(i-12:0/a-17:0); catalysed by Phosphatidylglycerophosphatase and protein-tyrosine phosphatase 1 (PTPMT1)
7. CDP-DG(i-14:0/a-21:0) + PG(i-12:0/a-17:0) => Cytidine monophosphate + CL(i-12:0/a-17:0/i-14:0/a-21:0); catalysed by Cardiolipin synthase (CRLS1)

Linked pathways:
Glycolysis via Dihydroxyacetone phosphate

References:
PMID 16678169, PMID 21173190, PMID 22409430, PMID 18238778, PMID 16460752, PMID 24549054, PMID 7772607, PMID 14702039, PMID 17974005